Pichia pastoris genome-scale metabolic model (pkocabas80/iPichia2), a genome-scale metabolic model of Komagataella pastoris: subsystems with one or two reactions

Asparagine metabolism
1. L-asparaginase, extracellular, EC 3.5.1.1
   h2o + l-asparagine → ammonium + l-aspartate  (extracellular space)
   Genes: COBRAProtein568
2. L-asparaginase, EC 3.5.1.1
   h2o + l-asparagine → ammonium + l-aspartate  (cytosol)
   Genes: COBRAProtein701 or COBRAProtein568

Nitrogen Metabolism
1. urea carboxylase, EC 6.3.4.6
   atp + bicarbonate + urea ⇌ h+ + phosphate + allophanate + adp  (cytosol)
   Genes: COBRAProtein861
2. allophanate hydrolase, EC 3.5.1.54
   h2o + 3 h+ + allophanate → 2 co2 + 2 ammonium  (cytosol)
   Genes: COBRAProtein861

Pantothenate and COA Biosynthesis
1. panthetheine-phosphate adenylyltransferase, EC 2.7.7.3
   h+ + atp + pantetheine 4'-phosphate → diphosphate + dephospho-coa  (mitochondria)

Lactose hydrolysis
1. Lactose hydrolysis
   h2o + lactose → d-glucose + d-galactose  (cytosol) Closed in the default model.

Maltose Hydrolysis
1. Maltose hydrolysis
   h2o + maltose → 2 d-glucose  (cytosol) Closed in the default model.

Ascorbate and aldarate metabolism
1. L-gulonate:NADP+ 6-oxidoreductase, EC 1.1.1.2, 1.1.1.19
   nadp + l-gulonate ⇌ h+ + nadph + d-glucuronate  (cytosol)
   Genes: COBRAProtein85 or COBRAProtein944
   Note: Included by getKEGGModelFromOrganism (without HMMs)
2. myo-Inositol:oxygen oxidoreductase, EC 1.13.99.1
   h+ + oxygen + myo-inositol → h2o + d-glucuronate  (cytosol)
   Genes: COBRAProtein1027
   Note: Included by getKEGGModelFromOrganism (without HMMs)

Pentose and glucuronate interconversions
1. L-gulonate:NADP+ 6-oxidoreductase, EC 1.1.1.2, 1.1.1.19
   nadp + l-gulonate ⇌ h+ + nadph + d-glucuronate  (cytosol)
   Genes: COBRAProtein85 or COBRAProtein944
   Note: Included by getKEGGModelFromOrganism (without HMMs)
2. xylitol:NAD+ oxidoreductase, EC 1.1.1.307
   nad+ + xylitol → h+ + nadh + d-xylose  (cytosol)
   Genes: COBRAProtein733
   Note: Included by getKEGGModelFromOrganism (without HMMs) Closed in the default model.

Glycerolipid metabolism
1. D-Glyceraldehyde:NAD+ oxidoreductase, EC 1.2.1.3
   h2o + nad+ + d-glyceraldehyde → h+ + nadh + d-glycerate  (cytosol)
   Genes: COBRAProtein174 or COBRAProtein455 or COBRAProtein792 or COBRAProtein839
   Note: Included by getKEGGModelFromOrganism (without HMMs) Closed in the default model.
2. ATP:(R)-glycerate 3-phosphotransferase, EC 2.7.1.31
   atp + d-glycerate → adp + 3-phospho-d-glycerate  (cytosol)
   Genes: COBRAProtein1028
   Note: Included by getKEGGModelFromOrganism (without HMMs) Closed in the default model.

Methane metabolism
1. D-Glycerate:NAD+ 2-oxidoreductase, EC 1.1.1.26, 1.1.1.29, 1.1.1.81
   nad+ + d-glycerate → h+ + nadh + hydroxypyruvate  (cytosol)
   Genes: COBRAProtein950
   Note: Included by getKEGGModelFromOrganism (without HMMs) Closed in the default model.
2. L-Serine:glyoxylate aminotransferase, EC 2.6.1.45
   l-serine + glyoxylate → glycine + hydroxypyruvate  (cytosol)
   Genes: COBRAProtein921
   Note: Included by getKEGGModelFromOrganism (without HMMs) Closed in the default model.

Taurine and hypotaurine metabolism
1. 3-Sulfo-L-alanine carboxy-lyase (taurine-forming), EC 4.1.1.15, 4.1.1.29
   l-cysteate → co2 + taurine  (cytosol)
   Genes: COBRAProtein356 or COBRAProtein790
   Note: Included by getKEGGModelFromOrganism (without HMMs) Closed in the default model.

Pyrimidine metabolism
1. 5-Methylcytosine aminohydrolase, EC 3.5.4.1
   h2o + 5-methylcytosine → ammonium + thymine  (cytosol)
   Genes: COBRAProtein295
   Note: Included by getKEGGModelFromOrganism (without HMMs) Closed in the default model.

Cysteine and methionine metabolism
1. L-serine hydro-lyase, EC 4.3.1.17
   l-serine → h2o + dehydroalanine  (cytosol)
   Genes: COBRAProtein559
   Note: Included by getKEGGModelFromOrganism (without HMMs). Incomplete reaction Closed in the default model.

Phenylalanine, tyrosine and tryptophan biosynthesis
1. L-arogenate hydro-lyase (decarboxylating; L-phenylalanine-forming), EC 4.2.1.51, 4.2.1.91
   l-arogenate → h2o + co2 + l-phenylalanine  (cytosol)
   Genes: COBRAProtein926
   Note: Included by getKEGGModelFromOrganism (without HMMs) Closed in the default model.

Carbon fixation pathways in prokaryotes
1. citrate hydro-lyase (cis-aconitate-forming), EC 4.2.1.3
   citrate ⇌ h2o + cis-aconitate  (cytosol)
   Genes: COBRAProtein131
   Note: Included by getKEGGModelFromOrganism (without HMMs)
2. isocitrate hydro-lyase (cis-aconitate-forming), EC 4.2.1.3
   isocitrate ⇌ h2o + cis-aconitate  (cytosol)
   Genes: COBRAProtein131
   Note: Included by getKEGGModelFromOrganism (without HMMs)

Citrate cycle (TCA cycle)
1. citrate hydro-lyase (cis-aconitate-forming), EC 4.2.1.3
   citrate ⇌ h2o + cis-aconitate  (cytosol)
   Genes: COBRAProtein131
   Note: Included by getKEGGModelFromOrganism (without HMMs)
2. isocitrate hydro-lyase (cis-aconitate-forming), EC 4.2.1.3
   isocitrate ⇌ h2o + cis-aconitate  (cytosol)
   Genes: COBRAProtein131
   Note: Included by getKEGGModelFromOrganism (without HMMs)

Steroid biosynthesis
1. Acyl-CoA:cholesterol O-acyltransferase, EC 2.3.1.26
   average acyl-coa + cholesterol ⇌ coa + cholesterol ester  (cytosol)
   Genes: COBRAProtein677
   Note: Included by getKEGGModelFromOrganism (without HMMs)
2. cholesterol ester acylhydrolase, EC 3.1.1.13
   h2o + cholesterol ester → average fatty acid + cholesterol  (cytosol)
   Genes: COBRAProtein621 or COBRAProtein381
   Note: Included by getKEGGModelFromOrganism (without HMMs)